A KEGG organism pathway
Organism: Saccharolobus shibatae (Prokaryotes > Archaea > Thermoproteota > Saccharolobus) (part 1 of 2)
Genes are placed on KEGG's reference pathway by orthology. The organism may not use every step.

Reaction sequence 1
1. Acetyl-CoA <=> Malonyl-CoA. ATP + Acetyl-CoA + HCO3- <=> ADP + Orthophosphate + Malonyl-CoA (R00742, EC 6.4.1.2). Catalysed by acetyl-CoA/propionyl-CoA carboxylase: J5U23_01250; acetyl-CoA/propionyl-CoA carboxylase: J5U23_01248; biotin carboxyl carrier protein: J5U23_01249.
2. Malonyl-CoA <=> 3-Oxopropanoate. 3-Oxopropanoate + CoA + NADP+ <=> Malonyl-CoA + NADPH + H+ (R00740, EC 1.2.1.75). Catalysed by malonyl-CoA/succinyl-CoA reductase (NADPH): J5U23_00989.
3. 3-Oxopropanoate <=> 3-Hydroxypropanoate. 3-Hydroxypropanoate + NADP+ <=> 3-Oxopropanoate + NADPH + H+ (R09289, EC 1.1.1.298). Catalysed by 3-hydroxypropionate dehydrogenase (NADP+): J5U23_02760.
4. 3-Hydroxypropanoate <=> 3-Hydroxypropionyl-CoA. 3-Hydroxypropionyl-CoA + Diphosphate + AMP <=> 3-Hydroxypropanoate + CoA + ATP (R09286, EC 6.2.1.36). Catalysed by 3-hydroxypropionyl-coenzyme A synthetase: J5U23_00295.
5. 3-Hydroxypropionyl-CoA <=> Propenoyl-CoA. 3-Hydroxypropionyl-CoA <=> Propenoyl-CoA + H2O (R03045, EC 4.2.1.116, 4.2.1.17). Catalysed by enoyl-CoA hydratase: J5U23_00870; 3-hydroxypropionyl-coenzyme A dehydratase: J5U23_00433, J5U23_02754.
6. Propenoyl-CoA <=> Propanoyl-CoA. Propanoyl-CoA + NADP+ <=> Propenoyl-CoA + NADPH + H+ (R00919, EC 1.3.1.84). Catalysed by acryloyl-coenzyme A reductase: J5U23_01281, J5U23_02641.
7. Propanoyl-CoA <=> (S)-Methylmalonyl-CoA. ATP + Propanoyl-CoA + HCO3- <=> ADP + Orthophosphate + (S)-Methylmalonyl-CoA (R01859, EC 6.4.1.3). Catalysed by acetyl-CoA/propionyl-CoA carboxylase: J5U23_01250; acetyl-CoA/propionyl-CoA carboxylase: J5U23_01248; biotin carboxyl carrier protein: J5U23_01249.
8. (S)-Methylmalonyl-CoA <=> (R)-Methylmalonyl-CoA. (R)-Methylmalonyl-CoA <=> (S)-Methylmalonyl-CoA (R02765, EC 5.1.99.1). Catalysed by methylmalonyl-CoA/ethylmalonyl-CoA epimerase: J5U23_01177.
9. (R)-Methylmalonyl-CoA <=> Succinyl-CoA (R00833, EC 5.4.99.2). Catalysed by methylmalonyl-CoA mutase, N-terminal domain: J5U23_01178; methylmalonyl-CoA mutase, C-terminal domain: J5U23_01070.
10. Succinyl-CoA <=> Succinate semialdehyde. Succinyl-CoA + NADPH + H+ <=> Succinate semialdehyde + NADP+ + CoA (R09280, EC 1.2.1.76). Catalysed by malonyl-CoA/succinyl-CoA reductase (NADPH): J5U23_00989; succinyl-CoA reductase: J5U23_02098.
11. Succinate semialdehyde <=> 4-Hydroxybutanoic acid. 4-Hydroxybutanoic acid + NADP+ <=> Succinate semialdehyde + H+ + NADPH (R09281, EC 1.1.1.-). Catalysed by succinate semialdehyde reductase (NADPH): J5U23_02960.
12. 4-Hydroxybutanoic acid <=> 4-Hydroxybutyryl-CoA. 4-Hydroxybutanoic acid + ATP + CoA <=> 4-Hydroxybutyryl-CoA + AMP + Diphosphate (R09279, EC 6.2.1.40). Catalysed by 4-hydroxybutyrate---CoA ligase (AMP-forming): J5U23_01463.
13. 4-Hydroxybutyryl-CoA <=> Crotonoyl-CoA. 4-Hydroxybutyryl-CoA <=> Crotonoyl-CoA + H2O (R10782, EC 4.2.1.120). Catalysed by 4-hydroxybutyryl-CoA dehydratase / vinylacetyl-CoA-Delta-isomerase: J5U23_00761, J5U23_01288.
14. Crotonoyl-CoA <=> (S)-3-Hydroxybutanoyl-CoA. (S)-3-Hydroxybutanoyl-CoA <=> Crotonoyl-CoA + H2O (R03026, EC 4.2.1.17). Catalysed by enoyl-CoA hydratase: J5U23_00870; enoyl-CoA hydratase / 3-hydroxyacyl-CoA dehydrogenase: J5U23_00505, J5U23_00604, J5U23_01296, J5U23_02261.
15. (S)-3-Hydroxybutanoyl-CoA <=> Acetoacetyl-CoA. (S)-3-Hydroxybutanoyl-CoA + NAD+ <=> Acetoacetyl-CoA + NADH + H+ (R01975, EC 1.1.1.35). Catalysed by enoyl-CoA hydratase / 3-hydroxyacyl-CoA dehydrogenase: J5U23_00505, J5U23_00604, J5U23_01296, J5U23_02261.
16. Acetoacetyl-CoA <=> Acetyl-CoA. 2 Acetyl-CoA <=> CoA + Acetoacetyl-CoA (R00238, EC 2.3.1.16, 2.3.1.9). Catalysed by acetyl-CoA C-acetyltransferase: J5U23_00602, J5U23_00802, J5U23_00869, J5U23_01218, J5U23_02218, J5U23_02219, J5U23_02268, J5U23_02857; acetyl-CoA acyltransferase: J5U23_01282.

Reaction sequence 2
1. D-Gluconic acid <=> 2-Dehydro-3-deoxy-D-gluconate. D-Gluconic acid <=> 2-Dehydro-3-deoxy-D-gluconate + H2O (R01538, EC 4.2.1.140). Catalysed by gluconate/galactonate dehydratase: J5U23_00300, J5U23_00831.
2. 2-Dehydro-3-deoxy-D-gluconate <=> D-Glyceraldehyde + Pyruvate (R08570, EC 4.1.2.55). Catalysed by 2-dehydro-3-deoxy-phosphogluconate/2-dehydro-3-deoxy-6-phosphogalactonate aldolase: J5U23_00301.
3. New starting compound: D-Galactonate <=> 2-Dehydro-3-deoxy-D-galactonate. D-Galactonate <=> 2-Dehydro-3-deoxy-D-galactonate + H2O (R03033, EC 4.2.1.140). Catalysed by gluconate/galactonate dehydratase: J5U23_00300, J5U23_00831.
4. 2-Dehydro-3-deoxy-D-galactonate <=> D-Glyceraldehyde + Pyruvate. 2-Dehydro-3-deoxy-D-galactonate <=> Pyruvate + D-Glyceraldehyde (R10616, EC 4.1.2.55). Catalysed by 2-dehydro-3-deoxy-phosphogluconate/2-dehydro-3-deoxy-6-phosphogalactonate aldolase: J5U23_00301.
5. D-Glyceraldehyde <=> D-Glycerate. D-Glyceraldehyde + H2O + Acceptor <=> D-Glycerate + Reduced acceptor (R10324, EC 1.2.99.8). Catalysed by glyceraldehyde dehydrogenase large subunit: J5U23_00855; glyceraldehyde dehydrogenase medium subunit: J5U23_00857; glyceraldehyde dehydrogenase small subunit: J5U23_00856.

Reaction sequence 3 (genes listed for only part of it)
1. D-Fructose 6-phosphate <=> D-arabino-Hex-3-ulose 6-phosphate. D-arabino-Hex-3-ulose 6-phosphate <=> D-Fructose 6-phosphate (R05339, EC 5.3.1.27). Catalysed by 6-phospho-3-hexuloisomerase: J5U23_00112.
2. D-arabino-Hex-3-ulose 6-phosphate <=> D-Ribulose 5-phosphate. D-Ribulose 5-phosphate + Formaldehyde <=> D-arabino-Hex-3-ulose 6-phosphate (R05338, EC 4.1.2.43). Catalysed by 3-hexulose-6-phosphate synthase: J5U23_00054.
3. D-Ribulose 5-phosphate <=> D-Ribose 5-phosphate. Reaction R01056. No gene is listed for this step.

Reaction sequence 4
1. Phosphoenolpyruvate + CO2 <=> Oxaloacetate. Orthophosphate + Oxaloacetate <=> H2O + Phosphoenolpyruvate + CO2 (R00345, EC 4.1.1.31). Catalysed by phosphoenolpyruvate carboxylase: J5U23_01063.
2. Oxaloacetate <=> (S)-Malate. (S)-Malate + NAD+ <=> Oxaloacetate + NADH + H+ (R00342, EC 1.1.1.37). Catalysed by malate dehydrogenase: J5U23_00908.

Reaction sequence 5
1. Acetyl-CoA <=> Pyruvate. 2 Reduced ferredoxin + Acetyl-CoA + CO2 + 2 H+ <=> 2 Oxidized ferredoxin + Pyruvate + CoA (R01196, EC 1.2.7.1, 1.2.7.11). Catalysed by pyruvate ferredoxin oxidoreductase alpha subunit: J5U23_00743, J5U23_01947; pyruvate ferredoxin oxidoreductase beta subunit: J5U23_00744, J5U23_01946, J5U23_01992; pyruvate ferredoxin oxidoreductase delta subunit: J5U23_00742, J5U23_01948, J5U23_01994; pyruvate ferredoxin oxidoreductase gamma subunit: J5U23_00741, J5U23_01995; 2-oxoglutarate/2-oxoacid ferredoxin oxidoreductase subunit alpha: J5U23_00646; 2-oxoglutarate/2-oxoacid ferredoxin oxidoreductase subunit beta: J5U23_00645.
2. Pyruvate <=> Phosphoenolpyruvate. ATP + Pyruvate + H2O <=> AMP + Phosphoenolpyruvate + Orthophosphate (R00199, EC 2.7.9.2). Catalysed by pyruvate, water dikinase: J5U23_02590.
3. Phosphoenolpyruvate <=> Oxaloacetate. Reaction R00345 (J5U23_01063), as in step 1 of reaction sequence 4.
4. Oxaloacetate <=> (S)-Malate. Reaction R00342 (J5U23_00908), as in step 2 of reaction sequence 4.
5. (S)-Malate <=> Fumarate. (S)-Malate <=> Fumarate + H2O (R01082, EC 4.2.1.2). Catalysed by fumarate hydratase, class II: J5U23_02400.
6. Fumarate <=> Succinate. Quinone + Succinate <=> Hydroquinone + Fumarate (R02164, EC 1.3.5.1). Catalysed by succinate dehydrogenase flavoprotein subunit: J5U23_01153; succinate dehydrogenase iron-sulfur subunit: J5U23_01154; succinate dehydrogenase cytochrome b subunit: J5U23_01155; succinate dehydrogenase subunit D: J5U23_01156.
7. Succinate <=> Succinyl-CoA. ATP + Succinate + CoA <=> ADP + Orthophosphate + Succinyl-CoA (R00405, EC 6.2.1.5). Catalysed by succinyl-CoA synthetase alpha subunit: J5U23_01271; succinyl-CoA synthetase beta subunit: J5U23_01270.
8. Succinyl-CoA <=> Succinate semialdehyde. Reaction R09280 (J5U23_00989, J5U23_02098), as in step 10 of reaction sequence 1.
9. Succinate semialdehyde <=> 4-Hydroxybutanoic acid. Reaction R09281 (J5U23_02960), as in step 11 of reaction sequence 1.
10. 4-Hydroxybutanoic acid <=> 4-Hydroxybutyryl-CoA. Reaction R09279 (J5U23_01463), as in step 12 of reaction sequence 1.
11. 4-Hydroxybutyryl-CoA <=> Crotonoyl-CoA. Reaction R10782 (J5U23_00761, J5U23_01288), as in step 13 of reaction sequence 1.
12. Crotonoyl-CoA <=> (S)-3-Hydroxybutanoyl-CoA. Reaction R03026 (J5U23_00870, J5U23_00505, J5U23_00604, J5U23_01296, J5U23_02261), as in step 14 of reaction sequence 1.
13. (S)-3-Hydroxybutanoyl-CoA <=> Acetoacetyl-CoA. Reaction R01975 (J5U23_00505, J5U23_00604, J5U23_01296, J5U23_02261), as in step 15 of reaction sequence 1.
14. Acetoacetyl-CoA <=> Acetyl-CoA. Reaction R00238 (J5U23_00602, J5U23_00802, J5U23_00869, J5U23_01218, J5U23_02218, J5U23_02219, J5U23_02268, J5U23_02857, J5U23_01282), as in step 16 of reaction sequence 1.

Reaction sequence 6 (genes listed for only part of it)
1. Acetyl-CoA <=> Pyruvate. Reaction R01196 (J5U23_00743, J5U23_01947, J5U23_00744, J5U23_01946, J5U23_01992, J5U23_00742, J5U23_01948, J5U23_01994, J5U23_00741, J5U23_01995, J5U23_00646, J5U23_00645), as in step 1 of reaction sequence 5.
2. Pyruvate <=> Phosphoenolpyruvate. Reaction R00199 (J5U23_02590), as in step 2 of reaction sequence 5.
3. Phosphoenolpyruvate <=> Oxaloacetate. Reaction R00345 (J5U23_01063), as in step 1 of reaction sequence 4.
4. Oxaloacetate <=> (S)-Malate. Reaction R00342 (J5U23_00908), as in step 2 of reaction sequence 4.
5. (S)-Malate <=> Fumarate. Reaction R01082 (J5U23_02400), as in step 5 of reaction sequence 5.
6. Fumarate <=> Succinate. Reaction R02164 (J5U23_01153, J5U23_01154, J5U23_01155, J5U23_01156), as in step 6 of reaction sequence 5.
7. Succinate <=> Succinyl-CoA. Reaction R00405 (J5U23_01271, J5U23_01270), as in step 7 of reaction sequence 5.
8. Succinyl-CoA <=> 2-Oxoglutarate. 2 Reduced ferredoxin + Succinyl-CoA + CO2 + 2 H+ <=> 2 Oxidized ferredoxin + 2-Oxoglutarate + CoA (R01197, EC 1.2.7.11, 1.2.7.3). Catalysed by 2-oxoglutarate/2-oxoacid ferredoxin oxidoreductase subunit alpha: J5U23_00646; 2-oxoglutarate/2-oxoacid ferredoxin oxidoreductase subunit beta: J5U23_00645.
9. 2-Oxoglutarate <=> Isocitrate. Isocitrate + NADP+ <=> 2-Oxoglutarate + CO2 + NADPH + H+ (R00267, EC 1.1.1.42). Catalysed by isocitrate dehydrogenase: J5U23_00993.
10. Isocitrate <=> cis-Aconitate. Isocitrate <=> cis-Aconitate + H2O (R01900, EC 4.2.1.3). Catalysed by aconitate hydratase: J5U23_02385.
11. cis-Aconitate <=> Citrate. Citrate <=> cis-Aconitate + H2O (R01325, EC 4.2.1.3). Catalysed by aconitate hydratase: J5U23_02385.
12. Citrate <=> (3S)-Citryl-CoA. Reaction R01322. No gene is listed for this step.
13. (3S)-Citryl-CoA <=> Oxaloacetate + Acetyl-CoA. Reaction R00354. No gene is listed for this step.

Reaction sequence 7
1. D-Gluconic acid <=> 2-Dehydro-3-deoxy-D-gluconate. Reaction R01538 (J5U23_00300, J5U23_00831), as in step 1 of reaction sequence 2.
2. 2-Dehydro-3-deoxy-D-gluconate <=> 2-Dehydro-3-deoxy-6-phospho-D-gluconate. ATP + 2-Dehydro-3-deoxy-D-gluconate <=> ADP + 2-Dehydro-3-deoxy-6-phospho-D-gluconate (R01541, EC 2.7.1.178). Catalysed by 2-dehydro-3-deoxyglucono/galactono-kinase: J5U23_00302.
3. 2-Dehydro-3-deoxy-6-phospho-D-gluconate <=> D-Glyceraldehyde 3-phosphate + Pyruvate (R05605, EC 4.1.2.55). Catalysed by 2-dehydro-3-deoxy-phosphogluconate/2-dehydro-3-deoxy-6-phosphogalactonate aldolase: J5U23_00301.
4. D-Glyceraldehyde 3-phosphate <=> 3-Phospho-D-glyceroyl phosphate. D-Glyceraldehyde 3-phosphate + Orthophosphate + NAD+ <=> 3-Phospho-D-glyceroyl phosphate + NADH + H+ (R01061, EC 1.2.1.59). Catalysed by glyceraldehyde-3-phosphate dehydrogenase (NAD(P)+) (phosphorylating): J5U23_02852. Alternatively: D-Glyceraldehyde 3-phosphate + Orthophosphate + NADP+ <=> 3-Phospho-D-glyceroyl phosphate + NADPH + H+ (R01063, EC 1.2.1.59). Catalysed by glyceraldehyde-3-phosphate dehydrogenase (NAD(P)+) (phosphorylating): J5U23_02852.
5. 3-Phospho-D-glyceroyl phosphate <=> 3-Phospho-D-glycerate. ATP + 3-Phospho-D-glycerate <=> ADP + 3-Phospho-D-glyceroyl phosphate (R01512, EC 2.7.2.3). Catalysed by phosphoglycerate kinase: J5U23_02851.

Reaction sequence 8 (genes listed for only part of it)
1. Glycine <=> L-Serine. 5,10-Methylenetetrahydrofolate + Glycine + H2O <=> Tetrahydrofolate + L-Serine (R00945, EC 2.1.2.1). Catalysed by glycine hydroxymethyltransferase: J5U23_02854.
2. L-Serine <=> Hydroxypyruvate. Reaction R00588. No gene is listed for this step.
3. Hydroxypyruvate <=> D-Glycerate. Reaction R01388. No gene is listed for this step.
4. D-Glycerate <=> 2-Phospho-D-glycerate. D-Glycerate + ATP <=> 2-Phospho-D-glycerate + ADP (R08572, EC 2.7.1.165). Catalysed by glycerate 2-kinase: J5U23_02743.
5. 2-Phospho-D-glycerate <=> Phosphoenolpyruvate. 2-Phospho-D-glycerate <=> Phosphoenolpyruvate + H2O (R00658, EC 4.2.1.11). Catalysed by enolase 1/2/3: J5U23_02562.
6. Phosphoenolpyruvate <=> Oxaloacetate. Reaction R00345 (J5U23_01063), as in step 1 of reaction sequence 4.
7. Oxaloacetate <=> (S)-Malate. Reaction R00342 (J5U23_00908), as in step 2 of reaction sequence 4.
8. (S)-Malate <=> L-Malyl-CoA. Reaction R01256. No gene is listed for this step.
9. L-Malyl-CoA <=> Glyoxylate. Reaction R00473. No gene is listed for this step.
10. Glyoxylate <=> Glycine. Reaction R00588. No gene is listed for this step.

Reaction sequence 9 (genes listed for only part of it)
1. Oxaloacetate + Propanoyl-CoA <=> 2-Methylcitrate. Reaction R00931. No gene is listed for this step.
2. 2-Methylcitrate <=> 2-Methyl-trans-aconitate. Reaction R11263. No gene is listed for this step.
3. 2-Methyl-trans-aconitate <=> (Z)-But-2-ene-1,2,3-tricarboxylate. Reaction R11264. No gene is listed for this step.
* Alternative to steps 2-3: 2-Methylcitrate <=> (Z)-But-2-ene-1,2,3-tricarboxylate. 2-Methylcitrate <=> (Z)-But-2-ene-1,2,3-tricarboxylate + H2O (R04424, EC 4.2.1.79). Catalysed by 2-methylcitrate dehydratase: J5U23_00907.
4. (Z)-But-2-ene-1,2,3-tricarboxylate <=> (2S,3R)-3-Hydroxybutane-1,2,3-tricarboxylate. (2S,3R)-3-Hydroxybutane-1,2,3-tricarboxylate <=> (Z)-But-2-ene-1,2,3-tricarboxylate + H2O (R04425, EC 4.2.1.99). Catalysed by aconitate hydratase A / 2-methylisocitrate dehydratase: J5U23_02385.
5. (2S,3R)-3-Hydroxybutane-1,2,3-tricarboxylate <=> Succinate. (2S,3R)-3-Hydroxybutane-1,2,3-tricarboxylate <=> Pyruvate + Succinate (R00409, EC 4.1.3.30). Catalysed by isocitrate/methylisocitrate lyase: J5U23_01499; methylisocitrate lyase: J5U23_00906.
6. Succinate <=> Fumarate. Reaction R02164 (J5U23_01153, J5U23_01154, J5U23_01155, J5U23_01156), as in step 6 of reaction sequence 5.
7. Fumarate <=> (S)-Malate. Reaction R01082 (J5U23_02400), as in step 5 of reaction sequence 5.
8. (S)-Malate <=> Oxaloacetate. Reaction R00342 (J5U23_00908), as in step 2 of reaction sequence 4.

Further reactions
* (R)-3-Hydroxybutanoyl-CoA <=> Crotonoyl-CoA. (R)-3-Hydroxybutanoyl-CoA <=> Crotonoyl-CoA + H2O (R03027, EC 4.2.1.55). Catalysed by 3-hydroxybutyryl-CoA dehydratase: J5U23_02330.
* (2S)-Ethylmalonyl-CoA <=> (2R)-Ethylmalonyl-CoA (R09979, EC 5.1.99.1). Catalysed by methylmalonyl-CoA/ethylmalonyl-CoA epimerase: J5U23_01177.
* Oxaloacetate + Acetyl-CoA <=> Citrate. Citrate + CoA <=> Acetyl-CoA + H2O + Oxaloacetate (R00351, EC 2.3.3.1). Catalysed by citrate synthase: J5U23_00904.
* Isocitrate <=> Oxalosuccinate. Isocitrate + NADP+ <=> Oxalosuccinate + NADPH + H+ (R01899, EC 1.1.1.42). Catalysed by isocitrate dehydrogenase: J5U23_00993.
* Oxalosuccinate <=> 2-Oxoglutarate. Oxalosuccinate <=> 2-Oxoglutarate + CO2 (R00268, EC 1.1.1.42). Catalysed by isocitrate dehydrogenase: J5U23_00993.
* 2-Oxoglutarate <=> L-Glutamate. L-Glutamate + NADP+ + H2O <=> 2-Oxoglutarate + Ammonia + NADPH + H+ (R00248, EC 1.4.1.3). Catalysed by glutamate dehydrogenase (NAD(P)+): J5U23_01622, J5U23_02195.
* D-Glyceraldehyde 3-phosphate <=> Glycerone phosphate (R01015, EC 5.3.1.1). Catalysed by triosephosphate isomerase (TIM): J5U23_00901.
* D-Glyceraldehyde 3-phosphate + Glycerone phosphate <=> D-Fructose 1,6-bisphosphate. D-Fructose 1,6-bisphosphate <=> Glycerone phosphate + D-Glyceraldehyde 3-phosphate (R01068, EC 4.1.2.13). Catalysed by fructose 1,6-bisphosphate aldolase/phosphatase: J5U23_03181; fructose-bisphosphate aldolase, class I: J5U23_00271.
* D-Fructose 1,6-bisphosphate <=> D-Fructose 6-phosphate. D-Fructose 1,6-bisphosphate + H2O <=> D-Fructose 6-phosphate + Orthophosphate (R00762, EC 3.1.3.11). Catalysed by fructose 1,6-bisphosphate aldolase/phosphatase: J5U23_03181.
* D-Fructose 6-phosphate + D-Glyceraldehyde 3-phosphate <=> D-Erythrose 4-phosphate + D-Xylulose 5-phosphate (R01067, EC 2.2.1.1). Catalysed by transketolase: J5U23_03136, J5U23_03137.
* D-Erythrose 4-phosphate + Glycerone phosphate <=> Sedoheptulose 1,7-bisphosphate. Sedoheptulose 1,7-bisphosphate <=> Glycerone phosphate + D-Erythrose 4-phosphate (R01829, EC 4.1.2.13). Catalysed by fructose-bisphosphate aldolase, class I: J5U23_00271.
* Sedoheptulose 7-phosphate + D-Glyceraldehyde 3-phosphate <=> D-Ribose 5-phosphate + D-Xylulose 5-phosphate (R01641, EC 2.2.1.1). Catalysed by transketolase: J5U23_03136, J5U23_03137.
* D-Fructose 6-phosphate <=> alpha-D-Glucose 6-phosphate. alpha-D-Glucose 6-phosphate <=> D-Fructose 6-phosphate (R13199, EC 5.3.1.9). Catalysed by glucose/mannose-6-phosphate isomerase: J5U23_01086.
* alpha-D-Glucose 6-phosphate <=> beta-D-Glucose 6-phosphate (R02739, EC 5.3.1.9). Catalysed by glucose/mannose-6-phosphate isomerase: J5U23_01086.
* trans-Cinnamate <=> cis-3-(3-Carboxyethenyl)-3,5-cyclohexadiene-1,2-diol. trans-Cinnamate + Oxygen + NADH + H+ <=> cis-3-(3-Carboxyethenyl)-3,5-cyclohexadiene-1,2-diol + NAD+ (R06783, EC 1.14.12.19). Catalysed by 3-phenylpropionate/trans-cinnamate dioxygenase ferredoxin reductase component: J5U23_02012, J5U23_02035.
* 5-Carboxy-2-pentenoyl-CoA <=> (3S)-3-Hydroxyadipyl-CoA. 5-Carboxy-2-pentenoyl-CoA + H2O <=> (3S)-3-Hydroxyadipyl-CoA (R06942, EC 4.2.1.17). Catalysed by enoyl-CoA hydratase: J5U23_00870.
* 3-Oxoadipyl-CoA <=> Succinyl-CoA. Succinyl-CoA + Acetyl-CoA <=> CoA + 3-Oxoadipyl-CoA (R00829, EC 2.3.1.16). Catalysed by acetyl-CoA acyltransferase: J5U23_01282.
* Benzoate <=> (1R,6S)-1,6-Dihydroxycyclohexa-2,4-diene-1-carboxylate. Benzoate + NADH + H+ + Oxygen <=> (1R,6S)-1,6-Dihydroxycyclohexa-2,4-diene-1-carboxylate + NAD+ (R05621, EC 1.14.12.10). Catalysed by benzoate/toluate 1,2-dioxygenase subunit alpha: J5U23_01786, J5U23_01796; benzoate/toluate 1,2-dioxygenase subunit beta: J5U23_01789.
* Toluate <=> cis-1,2-Dihydroxy-4-methylcyclohexa-3,5-diene-1-carboxylate. Toluate + Oxygen + NADH + H+ <=> cis-1,2-Dihydroxy-4-methylcyclohexa-3,5-diene-1-carboxylate + NAD+ (R05290, EC 1.14.12.-). Catalysed by benzoate/toluate 1,2-dioxygenase subunit alpha: J5U23_01786, J5U23_01796; benzoate/toluate 1,2-dioxygenase subunit beta: J5U23_01789.
* o-Toluate <=> 1,2-Dihydroxy-6-methylcyclohexa-3,5-dienecarboxylate. o-Toluate + Oxygen + NADH + H+ <=> 1,2-Dihydroxy-6-methylcyclohexa-3,5-dienecarboxylate + NAD+ (R05428, EC 1.14.12.-). Catalysed by benzoate/toluate 1,2-dioxygenase subunit alpha: J5U23_01786, J5U23_01796; benzoate/toluate 1,2-dioxygenase subunit beta: J5U23_01789.
* m-Methylbenzoate <=> 1,6-Dihydroxy-5-methylcyclohexa-2,4-dienecarboxylate. m-Methylbenzoate + NADH + Oxygen + H+ <=> 1,6-Dihydroxy-5-methylcyclohexa-2,4-dienecarboxylate + NAD+ (R05665, EC 1.14.12.-). Catalysed by benzoate/toluate 1,2-dioxygenase subunit alpha: J5U23_01786, J5U23_01796; benzoate/toluate 1,2-dioxygenase subunit beta: J5U23_01789.
* Coenzyme M 7-mercaptoheptanoylthreonine-phosphate heterodisulfide <=> Coenzyme B + Coenzyme M. Coenzyme B + Coenzyme M + 2 Oxidized ferredoxin <=> Coenzyme M 7-mercaptoheptanoylthreonine-phosphate heterodisulfide + 2 Reduced ferredoxin + 2 H+ (R11931, EC 1.8.7.3). Catalysed by heterodisulfide reductase subunit A2: J5U23_02353; heterodisulfide reductase subunit B2: J5U23_02350, J5U23_02354; heterodisulfide reductase subunit C2: J5U23_02351, J5U23_02355.
* Coenzyme M 7-mercaptoheptanoylthreonine-phosphate heterodisulfide <=> Coenzyme B + Coenzyme M. Coenzyme B + Coenzyme M + 2 Coenzyme F420 + 2 Reduced ferredoxin + 2 H+ <=> Coenzyme M 7-mercaptoheptanoylthreonine-phosphate heterodisulfide + 2 Reduced coenzyme F420 + 2 Oxidized ferredoxin (R11928, EC 1.8.98.4). Catalysed by heterodisulfide reductase subunit A2: J5U23_02353; heterodisulfide reductase subunit B2: J5U23_02350, J5U23_02354; heterodisulfide reductase subunit C2: J5U23_02351, J5U23_02355.
* Coenzyme M 7-mercaptoheptanoylthreonine-phosphate heterodisulfide <=> Coenzyme B + Coenzyme M. Coenzyme B + Coenzyme M + 2 Reduced ferredoxin + 2 H+ <=> Coenzyme M 7-mercaptoheptanoylthreonine-phosphate heterodisulfide + 2 Oxidized ferredoxin + 2 Hydrogen (R11943, EC 1.8.98.5). Catalysed by heterodisulfide reductase subunit A2: J5U23_02353; heterodisulfide reductase subunit B2: J5U23_02350, J5U23_02354; heterodisulfide reductase subunit C2: J5U23_02351, J5U23_02355.
* Coenzyme M 7-mercaptoheptanoylthreonine-phosphate heterodisulfide <=> Coenzyme B + Coenzyme M. Coenzyme B + Coenzyme M + 2 Reduced ferredoxin + 2 CO2 + 2 H+ <=> Coenzyme M 7-mercaptoheptanoylthreonine-phosphate heterodisulfide + 2 Oxidized ferredoxin + 2 Formate (R11944, EC 1.8.98.6). Catalysed by heterodisulfide reductase subunit A2: J5U23_02353; heterodisulfide reductase subunit B2: J5U23_02350, J5U23_02354; heterodisulfide reductase subunit C2: J5U23_02351, J5U23_02355.
* Acetate <=> Acetyl-CoA. ATP + Acetate + CoA <=> AMP + Diphosphate + Acetyl-CoA (R00235, EC 6.2.1.1). Catalysed by acetyl-CoA synthetase: J5U23_00612, J5U23_01026, J5U23_02192, J5U23_02216, J5U23_02225, J5U23_02276, J5U23_02282.
* Maleic acid <=> Fumarate (R01087, EC 5.2.1.1). Catalysed by maleate isomerase: J5U23_00569.
* (2R)-3-Sulfolactate <=> 3-Sulfopyruvate. (2R)-3-Sulfolactate + NAD+ <=> 3-Sulfopyruvate + NADH + H+ (R07136, EC 1.1.1.37). Catalysed by malate dehydrogenase: J5U23_00908.
* L-Aspartate <=> 4-Phospho-L-aspartate. ATP + L-Aspartate <=> ADP + 4-Phospho-L-aspartate (R00480, EC 2.7.2.4). Catalysed by aspartate kinase: J5U23_02595.
* 4-Phospho-L-aspartate <=> L-Aspartate 4-semialdehyde. L-Aspartate 4-semialdehyde + Orthophosphate + NADP+ <=> 4-Phospho-L-aspartate + NADPH + H+ (R02291, EC 1.2.1.11). Catalysed by aspartate-semialdehyde dehydrogenase: J5U23_02596.
* 3-Oxopropanoate <=> Acetyl-CoA. 3-Oxopropanoate + CoA + NAD+ <=> Acetyl-CoA + CO2 + NADH + H+ (R00705, EC 1.2.1.18, 1.2.1.27). Catalysed by malonate-semialdehyde dehydrogenase (acetylating) / methylmalonate-semialdehyde dehydrogenase: J5U23_02005.
* 3-Oxopropanoate <=> Acetyl-CoA. 3-Oxopropanoate + CoA + NADP+ <=> Acetyl-CoA + CO2 + NADPH + H+ (R00706, EC 1.2.1.18). Catalysed by malonate-semialdehyde dehydrogenase (acetylating) / methylmalonate-semialdehyde dehydrogenase: J5U23_02005.
* Sulfate <=> Adenylyl sulfate. ATP + Sulfate <=> Diphosphate + Adenylyl sulfate (R00529, EC 2.7.7.4). Catalysed by sulfate adenylyltransferase: J5U23_00575.
* 3'-Phosphoadenylyl sulfate <=> Sulfite. Thioredoxin + 3'-Phosphoadenylyl sulfate <=> Thioredoxin disulfide + Sulfite + Adenosine 3',5'-bisphosphate (R02021, EC 1.8.4.8). Catalysed by phosphoadenosine phosphosulfate reductase: J5U23_00576, J5U23_01410.
* 2-Oxo-2,3-dihydrofuran-5-acetate <=> 3-Oxoadipate. 2-Oxo-2,3-dihydrofuran-5-acetate + H2O <=> 3-Oxoadipate (R02991, EC 3.1.1.24). Catalysed by 3-oxoadipate enol-lactonase: J5U23_00148.
* Toluene <=> Benzyl alcohol. Benzyl alcohol + 2 Oxidized ferredoxin + H2O <=> Toluene + Oxygen + 2 Reduced ferredoxin + 2 H+ (R02550, EC 1.14.13.-). Catalysed by toluene monooxygenase system protein A: J5U23_02013, J5U23_02014; toluene monooxygenase system ferredoxin subunit: J5U23_02016; toluene monooxygenase system protein D: J5U23_02017; toluene monooxygenase system protein E: J5U23_02018.
* 4,5-Dihydroxyphthalate <=> 3,4-Dihydroxybenzoate. 4,5-Dihydroxyphthalate <=> 3,4-Dihydroxybenzoate + CO2 (R01635, EC 4.1.1.55). Catalysed by 4,5-dihydroxyphthalate decarboxylase: J5U23_01790, J5U23_01815, J5U23_01825.
* Thiosulfate <=> Tetrathionate. 2 Thiosulfate + Decylubiquinone <=> Tetrathionate + Decylubiquinol (R07177, EC 1.8.5.2). Catalysed by thiosulfate dehydrogenase (quinone) small subunit: J5U23_02112; thiosulfate dehydrogenase (quinone) large subunit: J5U23_02111.
* Sulfur <=> Hydrogen sulfide. Sulfur + Reduced acceptor <=> Hydrogen sulfide + Acceptor (R03533). Catalysed by sulfur reductase molybdopterin subunit: J5U23_01478; sulfur reductase FeS subunit: J5U23_01479; sulfur reductase membrane anchor: J5U23_01480.
* Nitric oxide <=> Nitrous oxide. 2 Nitric oxide + 2 Ferrocytochrome c + 2 H+ <=> Nitrous oxide + 2 Ferricytochrome c + H2O (R00294, EC 1.7.2.5). Catalysed by nitric oxide reductase subunit B: J5U23_01483.

The pathway described above: Microbial metabolism in diverse environments - Saccharolobus shibatae
KEGG pathway sshi01120
Class: Pathway map
